Lactobacillus plantarum strain MF1298 (Tjmoutinho/Lactobacillus): Aminobenzoate degradation
Organism: Lactiplantibacillus plantarum
3 reactions and 2 genes.
The model file names no subsystems; reactions are grouped by the subsystem or pathway that their identifiers have in BiGG, VMH, KEGG or MetaCyc, so a group may be only a fragment of its pathway.

1. Acylamide aminohydrolase, EC 3.5.1.4
   H2O + Benzamide => NH3 + Benzoate  (cytosol)
   Genes: 1590_._323_._peg_._376

2. rxn03721, EC 3.1.8.1
   H2O + DNTP <=> H+ + PNP + DETP  (cytosol)
   Genes: 1590_._323_._peg_._553

3. rxn03837, EC 3.1.8.1
   H2O + Paraoxon <=> H+ + PNP + Diethylphosphoric acid  (cytosol)
   Genes: 1590_._323_._peg_._553

Genes: 1590_._323_._peg_._376, 1590_._323_._peg_._553